One subsystem of The Consensus Genome-Scale Metabolic Model of Yeast (hongzhonglu/digital_cell_course), a genome-scale metabolic model of Saccharomyces cerevisiae S288C: 188 reactions (part 2 of 2).

- triglyceride (1-16:0, 2-18:1, 3-18:1) [endoplasmic reticulum membrane] -> 0.859411 triglyceride backbone [endoplasmic reticulum membrane] + 0.256429 C16:0 chain [cytoplasm] + 0.564934 C18:1 chain [cytoplasm]. triglyceride (1-16:0, 2-18:1, 3-18:1) [endoplasmic reticulum membrane] SLIME rxn, no gene assigned. pseudo-reaction part of the SLIMEr formalism (PR #112); units in mg/gDWh
- triglyceride (1-16:1, 2-16:1, 3-18:1) [endoplasmic reticulum membrane] -> 0.829342 triglyceride backbone [endoplasmic reticulum membrane] + 0.508826 C16:1 chain [cytoplasm] + 0.282467 C18:1 chain [cytoplasm]. triglyceride (1-16:1, 2-16:1, 3-18:1) [endoplasmic reticulum membrane] SLIME rxn, no gene assigned. pseudo-reaction part of the SLIMEr formalism (PR #112); units in mg/gDWh
- triglyceride (1-16:1, 2-18:1, 3-18:1) [endoplasmic reticulum membrane] -> 0.857395 triglyceride backbone [endoplasmic reticulum membrane] + 0.254413 C16:1 chain [cytoplasm] + 0.564934 C18:1 chain [cytoplasm]. triglyceride (1-16:1, 2-18:1, 3-18:1) [endoplasmic reticulum membrane] SLIME rxn, no gene assigned. pseudo-reaction part of the SLIMEr formalism (PR #112); units in mg/gDWh
- triglyceride (1-18:0, 2-16:1, 3-18:1) [endoplasmic reticulum membrane] -> 0.859411 triglyceride backbone [endoplasmic reticulum membrane] + 0.254413 C16:1 chain [cytoplasm] + 0.284483 C18:0 chain [cytoplasm] + 0.282467 C18:1 chain [cytoplasm]. triglyceride (1-18:0, 2-16:1, 3-18:1) [endoplasmic reticulum membrane] SLIME rxn, no gene assigned. pseudo-reaction part of the SLIMEr formalism (PR #112); units in mg/gDWh
- triglyceride (1-18:0, 2-18:1, 3-18:1) [endoplasmic reticulum membrane] -> 0.887465 triglyceride backbone [endoplasmic reticulum membrane] + 0.284483 C18:0 chain [cytoplasm] + 0.564934 C18:1 chain [cytoplasm]. triglyceride (1-18:0, 2-18:1, 3-18:1) [endoplasmic reticulum membrane] SLIME rxn, no gene assigned. pseudo-reaction part of the SLIMEr formalism (PR #112); units in mg/gDWh
- triglyceride (1-18:1, 2-16:1, 3-18:1) [endoplasmic reticulum membrane] -> 0.857395 triglyceride backbone [endoplasmic reticulum membrane] + 0.254413 C16:1 chain [cytoplasm] + 0.564934 C18:1 chain [cytoplasm]. triglyceride (1-18:1, 2-16:1, 3-18:1) [endoplasmic reticulum membrane] SLIME rxn, no gene assigned. pseudo-reaction part of the SLIMEr formalism (PR #112); units in mg/gDWh
- triglyceride (1-18:1, 2-18:1, 3-18:1) [endoplasmic reticulum membrane] -> 0.885449 triglyceride backbone [endoplasmic reticulum membrane] + 0.8474 C18:1 chain [cytoplasm]. triglyceride (1-18:1, 2-18:1, 3-18:1) [endoplasmic reticulum membrane] SLIME rxn, no gene assigned. pseudo-reaction part of the SLIMEr formalism (PR #112); units in mg/gDWh
- ceramide-1 (C24) [Golgi] -> 0.652142 ceramide backbone [Golgi] + 0.284483 C18:0 chain [cytoplasm] + 0.368644 C24:0 chain [cytoplasm]. ceramide-1 (C24) [Golgi] SLIME rxn, no gene assigned. pseudo-reaction part of the SLIMEr formalism (PR #112); units in mg/gDWh
- ceramide-1 (C26) [Golgi] -> 0.680196 ceramide backbone [Golgi] + 0.284483 C18:0 chain [cytoplasm] + 0.396698 C26:0 chain [cytoplasm]. ceramide-1 (C26) [Golgi] SLIME rxn, no gene assigned. pseudo-reaction part of the SLIMEr formalism (PR #112); units in mg/gDWh
- ceramide-2 (C24) [Golgi] -> 0.668141 ceramide backbone [Golgi] + 0.284483 C18:0 chain [cytoplasm] + 0.368644 C24:0 chain [cytoplasm]. ceramide-2 (C24) [Golgi] SLIME rxn, no gene assigned. pseudo-reaction part of the SLIMEr formalism (PR #112); units in mg/gDWh
- ceramide-2 (C26) [Golgi] -> 0.696195 ceramide backbone [Golgi] + 0.284483 C18:0 chain [cytoplasm] + 0.396698 C26:0 chain [cytoplasm]. ceramide-2 (C26) [Golgi] SLIME rxn, no gene assigned. pseudo-reaction part of the SLIMEr formalism (PR #112); units in mg/gDWh
- ceramide-2' (C24) [Golgi] -> 0.668141 ceramide backbone [Golgi] + 0.284483 C18:0 chain [cytoplasm] + 0.368644 C24:0 chain [cytoplasm]. ceramide-2' (C24) [Golgi] SLIME rxn, no gene assigned. pseudo-reaction part of the SLIMEr formalism (PR #112); units in mg/gDWh
- ceramide-2' (C26) [Golgi] -> 0.696195 ceramide backbone [Golgi] + 0.284483 C18:0 chain [cytoplasm] + 0.396698 C26:0 chain [cytoplasm]. ceramide-2' (C26) [Golgi] SLIME rxn, no gene assigned. pseudo-reaction part of the SLIMEr formalism (PR #112); units in mg/gDWh
- ceramide-3 (C24) [Golgi] -> 0.684141 ceramide backbone [Golgi] + 0.284483 C18:0 chain [cytoplasm] + 0.368644 C24:0 chain [cytoplasm]. ceramide-3 (C24) [Golgi] SLIME rxn, no gene assigned. pseudo-reaction part of the SLIMEr formalism (PR #112); units in mg/gDWh
- ceramide-3 (C26) [Golgi] -> 0.712194 ceramide backbone [Golgi] + 0.284483 C18:0 chain [cytoplasm] + 0.396698 C26:0 chain [cytoplasm]. ceramide-3 (C26) [Golgi] SLIME rxn, no gene assigned. pseudo-reaction part of the SLIMEr formalism (PR #112); units in mg/gDWh
- ceramide-4 (C24) [Golgi] -> 0.70014 ceramide backbone [Golgi] + 0.284483 C18:0 chain [cytoplasm] + 0.368644 C24:0 chain [cytoplasm]. ceramide-4 (C24) [Golgi] SLIME rxn, no gene assigned. pseudo-reaction part of the SLIMEr formalism (PR #112); units in mg/gDWh
- ceramide-4 (C26) [Golgi] -> 0.728194 ceramide backbone [Golgi] + 0.284483 C18:0 chain [cytoplasm] + 0.396698 C26:0 chain [cytoplasm]. ceramide-4 (C26) [Golgi] SLIME rxn, no gene assigned. pseudo-reaction part of the SLIMEr formalism (PR #112); units in mg/gDWh
- phytosphingosine [endoplasmic reticulum] -> 0.317513 long-chain base backbone [endoplasmic reticulum] + 0.284483 C18:0 chain [cytoplasm]. phytosphingosine [endoplasmic reticulum] SLIME rxn, no gene assigned. pseudo-reaction part of the SLIMEr formalism (PR #112); units in mg/gDWh
- phytosphingosine 1-phosphate [endoplasmic reticulum] -> 0.397493 long-chain base phosphate backbone [endoplasmic reticulum] + 0.284483 C18:0 chain [cytoplasm]. phytosphingosine 1-phosphate [endoplasmic reticulum] SLIME rxn, no gene assigned. pseudo-reaction part of the SLIMEr formalism (PR #112); units in mg/gDWh
- sphinganine [endoplasmic reticulum] -> 0.302521 long-chain base backbone [endoplasmic reticulum] + 0.284483 C18:0 chain [cytoplasm]. sphinganine [endoplasmic reticulum] SLIME rxn, no gene assigned. pseudo-reaction part of the SLIMEr formalism (PR #112); units in mg/gDWh
- sphinganine 1-phosphate [endoplasmic reticulum] -> 0.380485 long-chain base phosphate backbone [endoplasmic reticulum] + 0.284483 C18:0 chain [cytoplasm]. sphinganine 1-phosphate [endoplasmic reticulum] SLIME rxn, no gene assigned. pseudo-reaction part of the SLIMEr formalism (PR #112); units in mg/gDWh
- phosphatidate (1-16:0, 2-16:1) [endoplasmic reticulum membrane] -> 0.64487 phosphatidate backbone [endoplasmic reticulum membrane] + 0.256429 C16:0 chain [cytoplasm] + 0.254413 C16:1 chain [cytoplasm]. phosphatidate (1-16:0, 2-16:1) [endoplasmic reticulum membrane] SLIME rxn, no gene assigned. pseudo-reaction part of the SLIMEr formalism (PR #112); units in mg/gDWh
- phosphatidate (1-16:0, 2-18:1) [endoplasmic reticulum membrane] -> 0.67494 phosphatidate backbone [endoplasmic reticulum membrane] + 0.256429 C16:0 chain [cytoplasm] + 0.282467 C18:1 chain [cytoplasm]. phosphatidate (1-16:0, 2-18:1) [endoplasmic reticulum membrane] SLIME rxn, no gene assigned. pseudo-reaction part of the SLIMEr formalism (PR #112); units in mg/gDWh
- phosphatidate (1-16:1, 2-16:1) [endoplasmic reticulum membrane] -> 0.64487 phosphatidate backbone [endoplasmic reticulum membrane] + 0.508826 C16:1 chain [cytoplasm]. phosphatidate (1-16:1, 2-16:1) [endoplasmic reticulum membrane] SLIME rxn, no gene assigned. pseudo-reaction part of the SLIMEr formalism (PR #112); units in mg/gDWh
- phosphatidate (1-16:1, 2-18:1) [endoplasmic reticulum membrane] -> 0.672924 phosphatidate backbone [endoplasmic reticulum membrane] + 0.254413 C16:1 chain [cytoplasm] + 0.282467 C18:1 chain [cytoplasm]. phosphatidate (1-16:1, 2-18:1) [endoplasmic reticulum membrane] SLIME rxn, no gene assigned. pseudo-reaction part of the SLIMEr formalism (PR #112); units in mg/gDWh
- phosphatidate (1-18:0, 2-16:1) [endoplasmic reticulum membrane] -> 0.67494 phosphatidate backbone [endoplasmic reticulum membrane] + 0.254413 C16:1 chain [cytoplasm] + 0.284483 C18:0 chain [cytoplasm]. phosphatidate (1-18:0, 2-16:1) [endoplasmic reticulum membrane] SLIME rxn, no gene assigned. pseudo-reaction part of the SLIMEr formalism (PR #112); units in mg/gDWh
- phosphatidate (1-18:0, 2-18:1) [endoplasmic reticulum membrane] -> 0.702993 phosphatidate backbone [endoplasmic reticulum membrane] + 0.284483 C18:0 chain [cytoplasm] + 0.282467 C18:1 chain [cytoplasm]. phosphatidate (1-18:0, 2-18:1) [endoplasmic reticulum membrane] SLIME rxn, no gene assigned. pseudo-reaction part of the SLIMEr formalism (PR #112); units in mg/gDWh
- phosphatidate (1-18:1, 2-16:1) [endoplasmic reticulum membrane] -> 0.672924 phosphatidate backbone [endoplasmic reticulum membrane] + 0.254413 C16:1 chain [cytoplasm] + 0.282467 C18:1 chain [cytoplasm]. phosphatidate (1-18:1, 2-16:1) [endoplasmic reticulum membrane] SLIME rxn, no gene assigned. pseudo-reaction part of the SLIMEr formalism (PR #112); units in mg/gDWh
- phosphatidate (1-18:1, 2-18:1) [endoplasmic reticulum membrane] -> 0.700978 phosphatidate backbone [endoplasmic reticulum membrane] + 0.564934 C18:1 chain [cytoplasm]. phosphatidate (1-18:1, 2-18:1) [endoplasmic reticulum membrane] SLIME rxn, no gene assigned. pseudo-reaction part of the SLIMEr formalism (PR #112); units in mg/gDWh
- diglyceride (1-16:0, 2-16:1) [endoplasmic reticulum membrane] -> 0.568922 diglyceride backbone [endoplasmic reticulum membrane] + 0.256429 C16:0 chain [cytoplasm] + 0.254413 C16:1 chain [cytoplasm]. diglyceride (1-16:0, 2-16:1) [endoplasmic reticulum membrane] SLIME rxn, no gene assigned. pseudo-reaction part of the SLIMEr formalism (PR #112); units in mg/gDWh
- diglyceride (1-16:0, 2-18:1) [endoplasmic reticulum membrane] -> 0.59496 diglyceride backbone [endoplasmic reticulum membrane] + 0.256429 C16:0 chain [cytoplasm] + 0.282467 C18:1 chain [cytoplasm]. diglyceride (1-16:0, 2-18:1) [endoplasmic reticulum membrane] SLIME rxn, no gene assigned. pseudo-reaction part of the SLIMEr formalism (PR #112); units in mg/gDWh
- diglyceride (1-16:1, 2-16:1) [endoplasmic reticulum membrane] -> 0.56489 diglyceride backbone [endoplasmic reticulum membrane] + 0.508826 C16:1 chain [cytoplasm]. diglyceride (1-16:1, 2-16:1) [endoplasmic reticulum membrane] SLIME rxn, no gene assigned. pseudo-reaction part of the SLIMEr formalism (PR #112); units in mg/gDWh
- diglyceride (1-16:1, 2-18:1) [endoplasmic reticulum membrane] -> 0.592944 diglyceride backbone [endoplasmic reticulum membrane] + 0.254413 C16:1 chain [cytoplasm] + 0.282467 C18:1 chain [cytoplasm]. diglyceride (1-16:1, 2-18:1) [endoplasmic reticulum membrane] SLIME rxn, no gene assigned. pseudo-reaction part of the SLIMEr formalism (PR #112); units in mg/gDWh
- diglyceride (1-18:0, 2-16:1) [endoplasmic reticulum membrane] -> 0.59496 diglyceride backbone [endoplasmic reticulum membrane] + 0.254413 C16:1 chain [cytoplasm] + 0.284483 C18:0 chain [cytoplasm]. diglyceride (1-18:0, 2-16:1) [endoplasmic reticulum membrane] SLIME rxn, no gene assigned. pseudo-reaction part of the SLIMEr formalism (PR #112); units in mg/gDWh
- diglyceride (1-18:0, 2-18:1) [endoplasmic reticulum membrane] -> 0.623014 diglyceride backbone [endoplasmic reticulum membrane] + 0.284483 C18:0 chain [cytoplasm] + 0.282467 C18:1 chain [cytoplasm]. diglyceride (1-18:0, 2-18:1) [endoplasmic reticulum membrane] SLIME rxn, no gene assigned. pseudo-reaction part of the SLIMEr formalism (PR #112); units in mg/gDWh
- diglyceride (1-18:1, 2-16:1) [endoplasmic reticulum membrane] -> 0.592944 diglyceride backbone [endoplasmic reticulum membrane] + 0.254413 C16:1 chain [cytoplasm] + 0.282467 C18:1 chain [cytoplasm]. diglyceride (1-18:1, 2-16:1) [endoplasmic reticulum membrane] SLIME rxn, no gene assigned. pseudo-reaction part of the SLIMEr formalism (PR #112); units in mg/gDWh
- diglyceride (1-18:1, 2-18:1) [endoplasmic reticulum membrane] -> 0.620998 diglyceride backbone [endoplasmic reticulum membrane] + 0.564934 C18:1 chain [cytoplasm]. diglyceride (1-18:1, 2-18:1) [endoplasmic reticulum membrane] SLIME rxn, no gene assigned. pseudo-reaction part of the SLIMEr formalism (PR #112); units in mg/gDWh
- sn-2-acyl-1-lysophosphatidylinositol (16:1) [endoplasmic reticulum membrane] -> 0.564567 sn-2-acyl-1-lysophosphatidylinositol backbone [endoplasmic reticulum membrane] + 0.254413 C16:1 chain [cytoplasm]. sn-2-acyl-1-lysophosphatidylinositol (16:1) [endoplasmic reticulum membrane] SLIME rxn, no gene assigned. pseudo-reaction part of the SLIMEr formalism (PR #112); units in mg/gDWh
- sn-2-acyl-1-lysophosphatidylinositol (18:1) [endoplasmic reticulum membrane] -> 0.592621 sn-2-acyl-1-lysophosphatidylinositol backbone [endoplasmic reticulum membrane] + 0.282467 C18:1 chain [cytoplasm]. sn-2-acyl-1-lysophosphatidylinositol (18:1) [endoplasmic reticulum membrane] SLIME rxn, no gene assigned. pseudo-reaction part of the SLIMEr formalism (PR #112); units in mg/gDWh
- phosphatidylglycerol (1-16:0, 2-16:1) [mitochondrial membrane] -> 0.720965 phosphatidylglycerol backbone [mitochondrial membrane] + 0.256429 C16:0 chain [cytoplasm] + 0.254413 C16:1 chain [cytoplasm]. phosphatidylglycerol (1-16:0, 2-16:1) [mitochondrial membrane] SLIME rxn, no gene assigned. pseudo-reaction part of the SLIMEr formalism (PR #112); units in mg/gDWh
- phosphatidylglycerol (1-16:1, 2-16:1) [mitochondrial membrane] -> 0.71895 phosphatidylglycerol backbone [mitochondrial membrane] + 0.508826 C16:1 chain [cytoplasm]. phosphatidylglycerol (1-16:1, 2-16:1) [mitochondrial membrane] SLIME rxn, no gene assigned. pseudo-reaction part of the SLIMEr formalism (PR #112); units in mg/gDWh
- phosphatidylglycerol (1-18:0, 2-16:1) [mitochondrial membrane] -> 0.749019 phosphatidylglycerol backbone [mitochondrial membrane] + 0.254413 C16:1 chain [cytoplasm] + 0.284483 C18:0 chain [cytoplasm]. phosphatidylglycerol (1-18:0, 2-16:1) [mitochondrial membrane] SLIME rxn, no gene assigned. pseudo-reaction part of the SLIMEr formalism (PR #112); units in mg/gDWh
- phosphatidylglycerol (1-18:1, 2-16:1) [mitochondrial membrane] -> 0.747003 phosphatidylglycerol backbone [mitochondrial membrane] + 0.254413 C16:1 chain [cytoplasm] + 0.282467 C18:1 chain [cytoplasm]. phosphatidylglycerol (1-18:1, 2-16:1) [mitochondrial membrane] SLIME rxn, no gene assigned. pseudo-reaction part of the SLIMEr formalism (PR #112); units in mg/gDWh
- phosphatidylglycerol (1-16:0, 2-18:1) [mitochondrial membrane] -> 0.749019 phosphatidylglycerol backbone [mitochondrial membrane] + 0.256429 C16:0 chain [cytoplasm] + 0.282467 C18:1 chain [cytoplasm]. phosphatidylglycerol (1-16:0, 2-18:1) [mitochondrial membrane] SLIME rxn, no gene assigned. pseudo-reaction part of the SLIMEr formalism (PR #112); units in mg/gDWh
- phosphatidylglycerol (1-16:1, 2-18:1) [mitochondrial membrane] -> 0.747003 phosphatidylglycerol backbone [mitochondrial membrane] + 0.254413 C16:1 chain [cytoplasm] + 0.282467 C18:1 chain [cytoplasm]. phosphatidylglycerol (1-16:1, 2-18:1) [mitochondrial membrane] SLIME rxn, no gene assigned. pseudo-reaction part of the SLIMEr formalism (PR #112); units in mg/gDWh
- cardiolipin (1-16:0, 2-16:1, 3-16:0, 4-16:1) [mitochondrial membrane] -> 1.35185 cardiolipin backbone [mitochondrial membrane] + 0.512858 C16:0 chain [cytoplasm] + 0.508826 C16:1 chain [cytoplasm]. cardiolipin (1-16:0, 2-16:1, 3-16:0, 4-16:1) [mitochondrial membrane] SLIME rxn, no gene assigned. pseudo-reaction part of the SLIMEr formalism (PR #112); units in mg/gDWh
- cardiolipin (1-16:0, 2-16:1, 3-16:1, 4-16:1) [mitochondrial membrane] -> 1.34782 cardiolipin backbone [mitochondrial membrane] + 0.256429 C16:0 chain [cytoplasm] + 0.763239 C16:1 chain [cytoplasm]. cardiolipin (1-16:0, 2-16:1, 3-16:1, 4-16:1) [mitochondrial membrane] SLIME rxn, no gene assigned. pseudo-reaction part of the SLIMEr formalism (PR #112); units in mg/gDWh
- cardiolipin (1-16:0, 2-16:1, 3-18:0, 4-16:1) [mitochondrial membrane] -> 1.37991 cardiolipin backbone [mitochondrial membrane] + 0.256429 C16:0 chain [cytoplasm] + 0.508826 C16:1 chain [cytoplasm] + 0.284483 C18:0 chain [cytoplasm]. cardiolipin (1-16:0, 2-16:1, 3-18:0, 4-16:1) [mitochondrial membrane] SLIME rxn, no gene assigned. pseudo-reaction part of the SLIMEr formalism (PR #112); units in mg/gDWh
- cardiolipin (1-16:0, 2-16:1, 3-18:1, 4-16:1) [mitochondrial membrane] -> 1.37587 cardiolipin backbone [mitochondrial membrane] + 0.256429 C16:0 chain [cytoplasm] + 0.508826 C16:1 chain [cytoplasm] + 0.282467 C18:1 chain [cytoplasm]. cardiolipin (1-16:0, 2-16:1, 3-18:1, 4-16:1) [mitochondrial membrane] SLIME rxn, no gene assigned. pseudo-reaction part of the SLIMEr formalism (PR #112); units in mg/gDWh
- cardiolipin (1-16:0, 2-16:1, 3-16:0, 4-18:1) [mitochondrial membrane] -> 1.37991 cardiolipin backbone [mitochondrial membrane] + 0.512858 C16:0 chain [cytoplasm] + 0.254413 C16:1 chain [cytoplasm] + 0.282467 C18:1 chain [cytoplasm]. cardiolipin (1-16:0, 2-16:1, 3-16:0, 4-18:1) [mitochondrial membrane] SLIME rxn, no gene assigned. pseudo-reaction part of the SLIMEr formalism (PR #112); units in mg/gDWh
- cardiolipin (1-16:0, 2-16:1, 3-16:1, 4-18:1) [mitochondrial membrane] -> 1.37587 cardiolipin backbone [mitochondrial membrane] + 0.256429 C16:0 chain [cytoplasm] + 0.508826 C16:1 chain [cytoplasm] + 0.282467 C18:1 chain [cytoplasm]. cardiolipin (1-16:0, 2-16:1, 3-16:1, 4-18:1) [mitochondrial membrane] SLIME rxn, no gene assigned. pseudo-reaction part of the SLIMEr formalism (PR #112); units in mg/gDWh
- cardiolipin (1-16:1, 2-16:1, 3-16:0, 4-16:1) [mitochondrial membrane] -> 1.34984 cardiolipin backbone [mitochondrial membrane] + 0.256429 C16:0 chain [cytoplasm] + 0.763239 C16:1 chain [cytoplasm]. cardiolipin (1-16:1, 2-16:1, 3-16:0, 4-16:1) [mitochondrial membrane] SLIME rxn, no gene assigned. pseudo-reaction part of the SLIMEr formalism (PR #112); units in mg/gDWh
- cardiolipin (1-16:1, 2-16:1, 3-16:1, 4-16:1) [mitochondrial membrane] -> 1.3458 cardiolipin backbone [mitochondrial membrane] + 1.01765 C16:1 chain [cytoplasm]. cardiolipin (1-16:1, 2-16:1, 3-16:1, 4-16:1) [mitochondrial membrane] SLIME rxn, no gene assigned. pseudo-reaction part of the SLIMEr formalism (PR #112); units in mg/gDWh
- cardiolipin (1-16:1, 2-16:1, 3-18:0, 4-16:1) [mitochondrial membrane] -> 1.37789 cardiolipin backbone [mitochondrial membrane] + 0.763239 C16:1 chain [cytoplasm] + 0.284483 C18:0 chain [cytoplasm]. cardiolipin (1-16:1, 2-16:1, 3-18:0, 4-16:1) [mitochondrial membrane] SLIME rxn, no gene assigned. pseudo-reaction part of the SLIMEr formalism (PR #112); units in mg/gDWh
- cardiolipin (1-16:1, 2-16:1, 3-18:1, 4-16:1) [mitochondrial membrane] -> 1.37386 cardiolipin backbone [mitochondrial membrane] + 0.763239 C16:1 chain [cytoplasm] + 0.282467 C18:1 chain [cytoplasm]. cardiolipin (1-16:1, 2-16:1, 3-18:1, 4-16:1) [mitochondrial membrane] SLIME rxn, no gene assigned. pseudo-reaction part of the SLIMEr formalism (PR #112); units in mg/gDWh
- cardiolipin (1-16:1, 2-16:1, 3-16:0, 4-18:1) [mitochondrial membrane] -> 1.37789 cardiolipin backbone [mitochondrial membrane] + 0.256429 C16:0 chain [cytoplasm] + 0.508826 C16:1 chain [cytoplasm] + 0.282467 C18:1 chain [cytoplasm]. cardiolipin (1-16:1, 2-16:1, 3-16:0, 4-18:1) [mitochondrial membrane] SLIME rxn, no gene assigned. pseudo-reaction part of the SLIMEr formalism (PR #112); units in mg/gDWh
- cardiolipin (1-16:1, 2-16:1, 3-16:1, 4-18:1) [mitochondrial membrane] -> 1.37386 cardiolipin backbone [mitochondrial membrane] + 0.763239 C16:1 chain [cytoplasm] + 0.282467 C18:1 chain [cytoplasm]. cardiolipin (1-16:1, 2-16:1, 3-16:1, 4-18:1) [mitochondrial membrane] SLIME rxn, no gene assigned. pseudo-reaction part of the SLIMEr formalism (PR #112); units in mg/gDWh
- cardiolipin (1-18:0, 2-16:1, 3-16:0, 4-16:1) [mitochondrial membrane] -> 1.37991 cardiolipin backbone [mitochondrial membrane] + 0.256429 C16:0 chain [cytoplasm] + 0.508826 C16:1 chain [cytoplasm] + 0.284483 C18:0 chain [cytoplasm]. cardiolipin (1-18:0, 2-16:1, 3-16:0, 4-16:1) [mitochondrial membrane] SLIME rxn, no gene assigned. pseudo-reaction part of the SLIMEr formalism (PR #112); units in mg/gDWh
- cardiolipin (1-18:0, 2-16:1, 3-16:1, 4-16:1) [mitochondrial membrane] -> 1.37587 cardiolipin backbone [mitochondrial membrane] + 0.763239 C16:1 chain [cytoplasm] + 0.284483 C18:0 chain [cytoplasm]. cardiolipin (1-18:0, 2-16:1, 3-16:1, 4-16:1) [mitochondrial membrane] SLIME rxn, no gene assigned. pseudo-reaction part of the SLIMEr formalism (PR #112); units in mg/gDWh
- cardiolipin (1-18:0, 2-16:1, 3-18:0, 4-16:1) [mitochondrial membrane] -> 1.40796 cardiolipin backbone [mitochondrial membrane] + 0.508826 C16:1 chain [cytoplasm] + 0.568965 C18:0 chain [cytoplasm]. cardiolipin (1-18:0, 2-16:1, 3-18:0, 4-16:1) [mitochondrial membrane] SLIME rxn, no gene assigned. pseudo-reaction part of the SLIMEr formalism (PR #112); units in mg/gDWh
- cardiolipin (1-18:0, 2-16:1, 3-18:1, 4-16:1) [mitochondrial membrane] -> 1.40393 cardiolipin backbone [mitochondrial membrane] + 0.508826 C16:1 chain [cytoplasm] + 0.284483 C18:0 chain [cytoplasm] + 0.282467 C18:1 chain [cytoplasm]. cardiolipin (1-18:0, 2-16:1, 3-18:1, 4-16:1) [mitochondrial membrane] SLIME rxn, no gene assigned. pseudo-reaction part of the SLIMEr formalism (PR #112); units in mg/gDWh
- cardiolipin (1-18:0, 2-16:1, 3-16:0, 4-18:1) [mitochondrial membrane] -> 1.40796 cardiolipin backbone [mitochondrial membrane] + 0.256429 C16:0 chain [cytoplasm] + 0.254413 C16:1 chain [cytoplasm] + 0.284483 C18:0 chain [cytoplasm] + 0.282467 C18:1 chain [cytoplasm]. cardiolipin (1-18:0, 2-16:1, 3-16:0, 4-18:1) [mitochondrial membrane] SLIME rxn, no gene assigned. pseudo-reaction part of the SLIMEr formalism (PR #112); units in mg/gDWh
- cardiolipin (1-18:0, 2-16:1, 3-16:1, 4-18:1) [mitochondrial membrane] -> 1.40393 cardiolipin backbone [mitochondrial membrane] + 0.508826 C16:1 chain [cytoplasm] + 0.284483 C18:0 chain [cytoplasm] + 0.282467 C18:1 chain [cytoplasm]. cardiolipin (1-18:0, 2-16:1, 3-16:1, 4-18:1) [mitochondrial membrane] SLIME rxn, no gene assigned. pseudo-reaction part of the SLIMEr formalism (PR #112); units in mg/gDWh
- cardiolipin (1-18:1, 2-16:1, 3-16:0, 4-16:1) [mitochondrial membrane] -> 1.37789 cardiolipin backbone [mitochondrial membrane] + 0.256429 C16:0 chain [cytoplasm] + 0.508826 C16:1 chain [cytoplasm] + 0.282467 C18:1 chain [cytoplasm]. cardiolipin (1-18:1, 2-16:1, 3-16:0, 4-16:1) [mitochondrial membrane] SLIME rxn, no gene assigned. pseudo-reaction part of the SLIMEr formalism (PR #112); units in mg/gDWh
- cardiolipin (1-18:1, 2-16:1, 3-16:1, 4-16:1) [mitochondrial membrane] -> 1.37386 cardiolipin backbone [mitochondrial membrane] + 0.763239 C16:1 chain [cytoplasm] + 0.282467 C18:1 chain [cytoplasm]. cardiolipin (1-18:1, 2-16:1, 3-16:1, 4-16:1) [mitochondrial membrane] SLIME rxn, no gene assigned. pseudo-reaction part of the SLIMEr formalism (PR #112); units in mg/gDWh
- cardiolipin (1-18:1, 2-16:1, 3-18:0, 4-16:1) [mitochondrial membrane] -> 1.40594 cardiolipin backbone [mitochondrial membrane] + 0.508826 C16:1 chain [cytoplasm] + 0.284483 C18:0 chain [cytoplasm] + 0.282467 C18:1 chain [cytoplasm]. cardiolipin (1-18:1, 2-16:1, 3-18:0, 4-16:1) [mitochondrial membrane] SLIME rxn, no gene assigned. pseudo-reaction part of the SLIMEr formalism (PR #112); units in mg/gDWh
- cardiolipin (1-18:1, 2-16:1, 3-18:1, 4-16:1) [mitochondrial membrane] -> 1.40191 cardiolipin backbone [mitochondrial membrane] + 0.508826 C16:1 chain [cytoplasm] + 0.564934 C18:1 chain [cytoplasm]. cardiolipin (1-18:1, 2-16:1, 3-18:1, 4-16:1) [mitochondrial membrane] SLIME rxn, no gene assigned. pseudo-reaction part of the SLIMEr formalism (PR #112); units in mg/gDWh
- cardiolipin (1-18:1, 2-16:1, 3-16:0, 4-18:1) [mitochondrial membrane] -> 1.40594 cardiolipin backbone [mitochondrial membrane] + 0.256429 C16:0 chain [cytoplasm] + 0.254413 C16:1 chain [cytoplasm] + 0.564934 C18:1 chain [cytoplasm]. cardiolipin (1-18:1, 2-16:1, 3-16:0, 4-18:1) [mitochondrial membrane] SLIME rxn, no gene assigned. pseudo-reaction part of the SLIMEr formalism (PR #112); units in mg/gDWh
- cardiolipin (1-18:1, 2-16:1, 3-16:1, 4-18:1) [mitochondrial membrane] -> 1.40191 cardiolipin backbone [mitochondrial membrane] + 0.508826 C16:1 chain [cytoplasm] + 0.564934 C18:1 chain [cytoplasm]. cardiolipin (1-18:1, 2-16:1, 3-16:1, 4-18:1) [mitochondrial membrane] SLIME rxn, no gene assigned. pseudo-reaction part of the SLIMEr formalism (PR #112); units in mg/gDWh
- cardiolipin (1-16:0, 2-18:1, 3-16:0, 4-16:1) [mitochondrial membrane] -> 1.37991 cardiolipin backbone [mitochondrial membrane] + 0.512858 C16:0 chain [cytoplasm] + 0.254413 C16:1 chain [cytoplasm] + 0.282467 C18:1 chain [cytoplasm]. cardiolipin (1-16:0, 2-18:1, 3-16:0, 4-16:1) [mitochondrial membrane] SLIME rxn, no gene assigned. pseudo-reaction part of the SLIMEr formalism (PR #112); units in mg/gDWh
- cardiolipin (1-16:0, 2-18:1, 3-16:1, 4-16:1) [mitochondrial membrane] -> 1.37587 cardiolipin backbone [mitochondrial membrane] + 0.256429 C16:0 chain [cytoplasm] + 0.508826 C16:1 chain [cytoplasm] + 0.282467 C18:1 chain [cytoplasm]. cardiolipin (1-16:0, 2-18:1, 3-16:1, 4-16:1) [mitochondrial membrane] SLIME rxn, no gene assigned. pseudo-reaction part of the SLIMEr formalism (PR #112); units in mg/gDWh
- cardiolipin (1-16:0, 2-18:1, 3-18:0, 4-16:1) [mitochondrial membrane] -> 1.40796 cardiolipin backbone [mitochondrial membrane] + 0.256429 C16:0 chain [cytoplasm] + 0.254413 C16:1 chain [cytoplasm] + 0.284483 C18:0 chain [cytoplasm] + 0.282467 C18:1 chain [cytoplasm]. cardiolipin (1-16:0, 2-18:1, 3-18:0, 4-16:1) [mitochondrial membrane] SLIME rxn, no gene assigned. pseudo-reaction part of the SLIMEr formalism (PR #112); units in mg/gDWh
- cardiolipin (1-16:0, 2-18:1, 3-18:1, 4-16:1) [mitochondrial membrane] -> 1.40393 cardiolipin backbone [mitochondrial membrane] + 0.256429 C16:0 chain [cytoplasm] + 0.254413 C16:1 chain [cytoplasm] + 0.564934 C18:1 chain [cytoplasm]. cardiolipin (1-16:0, 2-18:1, 3-18:1, 4-16:1) [mitochondrial membrane] SLIME rxn, no gene assigned. pseudo-reaction part of the SLIMEr formalism (PR #112); units in mg/gDWh
- cardiolipin (1-16:0, 2-18:1, 3-16:0, 4-18:1) [mitochondrial membrane] -> 1.40796 cardiolipin backbone [mitochondrial membrane] + 0.512858 C16:0 chain [cytoplasm] + 0.564934 C18:1 chain [cytoplasm]. cardiolipin (1-16:0, 2-18:1, 3-16:0, 4-18:1) [mitochondrial membrane] SLIME rxn, no gene assigned. pseudo-reaction part of the SLIMEr formalism (PR #112); units in mg/gDWh
- cardiolipin (1-16:0, 2-18:1, 3-16:1, 4-18:1) [mitochondrial membrane] -> 1.40393 cardiolipin backbone [mitochondrial membrane] + 0.256429 C16:0 chain [cytoplasm] + 0.254413 C16:1 chain [cytoplasm] + 0.564934 C18:1 chain [cytoplasm]. cardiolipin (1-16:0, 2-18:1, 3-16:1, 4-18:1) [mitochondrial membrane] SLIME rxn, no gene assigned. pseudo-reaction part of the SLIMEr formalism (PR #112); units in mg/gDWh
- cardiolipin (1-16:1, 2-18:1, 3-16:0, 4-16:1) [mitochondrial membrane] -> 1.37789 cardiolipin backbone [mitochondrial membrane] + 0.256429 C16:0 chain [cytoplasm] + 0.508826 C16:1 chain [cytoplasm] + 0.282467 C18:1 chain [cytoplasm]. cardiolipin (1-16:1, 2-18:1, 3-16:0, 4-16:1) [mitochondrial membrane] SLIME rxn, no gene assigned. pseudo-reaction part of the SLIMEr formalism (PR #112); units in mg/gDWh
- cardiolipin (1-16:1, 2-18:1, 3-16:1, 4-16:1) [mitochondrial membrane] -> 1.37386 cardiolipin backbone [mitochondrial membrane] + 0.763239 C16:1 chain [cytoplasm] + 0.282467 C18:1 chain [cytoplasm]. cardiolipin (1-16:1, 2-18:1, 3-16:1, 4-16:1) [mitochondrial membrane] SLIME rxn, no gene assigned. pseudo-reaction part of the SLIMEr formalism (PR #112); units in mg/gDWh
- cardiolipin (1-16:1, 2-18:1, 3-18:0, 4-16:1) [mitochondrial membrane] -> 1.40594 cardiolipin backbone [mitochondrial membrane] + 0.508826 C16:1 chain [cytoplasm] + 0.284483 C18:0 chain [cytoplasm] + 0.282467 C18:1 chain [cytoplasm]. cardiolipin (1-16:1, 2-18:1, 3-18:0, 4-16:1) [mitochondrial membrane] SLIME rxn, no gene assigned. pseudo-reaction part of the SLIMEr formalism (PR #112); units in mg/gDWh
- cardiolipin (1-16:1, 2-18:1, 3-18:1, 4-16:1) [mitochondrial membrane] -> 1.40191 cardiolipin backbone [mitochondrial membrane] + 0.508826 C16:1 chain [cytoplasm] + 0.564934 C18:1 chain [cytoplasm]. cardiolipin (1-16:1, 2-18:1, 3-18:1, 4-16:1) [mitochondrial membrane] SLIME rxn, no gene assigned. pseudo-reaction part of the SLIMEr formalism (PR #112); units in mg/gDWh
- cardiolipin (1-16:1, 2-18:1, 3-16:0, 4-18:1) [mitochondrial membrane] -> 1.40594 cardiolipin backbone [mitochondrial membrane] + 0.256429 C16:0 chain [cytoplasm] + 0.254413 C16:1 chain [cytoplasm] + 0.564934 C18:1 chain [cytoplasm]. cardiolipin (1-16:1, 2-18:1, 3-16:0, 4-18:1) [mitochondrial membrane] SLIME rxn, no gene assigned. pseudo-reaction part of the SLIMEr formalism (PR #112); units in mg/gDWh
- cardiolipin (1-16:1, 2-18:1, 3-16:1, 4-18:1) [mitochondrial membrane] -> 1.40191 cardiolipin backbone [mitochondrial membrane] + 0.508826 C16:1 chain [cytoplasm] + 0.564934 C18:1 chain [cytoplasm]. cardiolipin (1-16:1, 2-18:1, 3-16:1, 4-18:1) [mitochondrial membrane] SLIME rxn, no gene assigned. pseudo-reaction part of the SLIMEr formalism (PR #112); units in mg/gDWh
- cardiolipin (1-18:1, 2-18:1, 3-16:0, 4-16:1) [mitochondrial membrane] -> 1.40594 cardiolipin backbone [mitochondrial membrane] + 0.256429 C16:0 chain [cytoplasm] + 0.254413 C16:1 chain [cytoplasm] + 0.564934 C18:1 chain [cytoplasm]. cardiolipin (1-18:1, 2-18:1, 3-16:0, 4-16:1) [mitochondrial membrane] SLIME rxn, no gene assigned. pseudo-reaction part of the SLIMEr formalism (PR #112); units in mg/gDWh
- cardiolipin (1-18:1, 2-18:1, 3-16:1, 4-16:1) [mitochondrial membrane] -> 1.40191 cardiolipin backbone [mitochondrial membrane] + 0.508826 C16:1 chain [cytoplasm] + 0.564934 C18:1 chain [cytoplasm]. cardiolipin (1-18:1, 2-18:1, 3-16:1, 4-16:1) [mitochondrial membrane] SLIME rxn, no gene assigned. pseudo-reaction part of the SLIMEr formalism (PR #112); units in mg/gDWh
- cardiolipin (1-18:1, 2-18:1, 3-18:0, 4-16:1) [mitochondrial membrane] -> 1.434 cardiolipin backbone [mitochondrial membrane] + 0.254413 C16:1 chain [cytoplasm] + 0.284483 C18:0 chain [cytoplasm] + 0.564934 C18:1 chain [cytoplasm]. cardiolipin (1-18:1, 2-18:1, 3-18:0, 4-16:1) [mitochondrial membrane] SLIME rxn, no gene assigned. pseudo-reaction part of the SLIMEr formalism (PR #112); units in mg/gDWh
- cardiolipin (1-18:1, 2-18:1, 3-18:1, 4-16:1) [mitochondrial membrane] -> 1.42997 cardiolipin backbone [mitochondrial membrane] + 0.254413 C16:1 chain [cytoplasm] + 0.8474 C18:1 chain [cytoplasm]. cardiolipin (1-18:1, 2-18:1, 3-18:1, 4-16:1) [mitochondrial membrane] SLIME rxn, no gene assigned. pseudo-reaction part of the SLIMEr formalism (PR #112); units in mg/gDWh
- cardiolipin (1-18:1, 2-18:1, 3-16:0, 4-18:1) [mitochondrial membrane] -> 1.434 cardiolipin backbone [mitochondrial membrane] + 0.256429 C16:0 chain [cytoplasm] + 0.8474 C18:1 chain [cytoplasm]. cardiolipin (1-18:1, 2-18:1, 3-16:0, 4-18:1) [mitochondrial membrane] SLIME rxn, no gene assigned. pseudo-reaction part of the SLIMEr formalism (PR #112); units in mg/gDWh
- cardiolipin (1-18:1, 2-18:1, 3-16:1, 4-18:1) [mitochondrial membrane] -> 1.42997 cardiolipin backbone [mitochondrial membrane] + 0.254413 C16:1 chain [cytoplasm] + 0.8474 C18:1 chain [cytoplasm]. cardiolipin (1-18:1, 2-18:1, 3-16:1, 4-18:1) [mitochondrial membrane] SLIME rxn, no gene assigned. pseudo-reaction part of the SLIMEr formalism (PR #112); units in mg/gDWh
- cardiolipin (1-16:0, 2-16:1, 3-18:1, 4-18:1) [mitochondrial membrane] -> 1.40393 cardiolipin backbone [mitochondrial membrane] + 0.256429 C16:0 chain [cytoplasm] + 0.254413 C16:1 chain [cytoplasm] + 0.564934 C18:1 chain [cytoplasm]. cardiolipin (1-16:0, 2-16:1, 3-18:1, 4-18:1) [mitochondrial membrane] SLIME rxn, no gene assigned. pseudo-reaction part of the SLIMEr formalism (PR #112); units in mg/gDWh
- cardiolipin (1-16:1, 2-16:1, 3-18:1, 4-18:1) [mitochondrial membrane] -> 1.40191 cardiolipin backbone [mitochondrial membrane] + 0.508826 C16:1 chain [cytoplasm] + 0.564934 C18:1 chain [cytoplasm]. cardiolipin (1-16:1, 2-16:1, 3-18:1, 4-18:1) [mitochondrial membrane] SLIME rxn, no gene assigned. pseudo-reaction part of the SLIMEr formalism (PR #112); units in mg/gDWh
- cardiolipin (1-18:0, 2-16:1, 3-18:1, 4-18:1) [mitochondrial membrane] -> 1.43198 cardiolipin backbone [mitochondrial membrane] + 0.254413 C16:1 chain [cytoplasm] + 0.284483 C18:0 chain [cytoplasm] + 0.564934 C18:1 chain [cytoplasm]. cardiolipin (1-18:0, 2-16:1, 3-18:1, 4-18:1) [mitochondrial membrane] SLIME rxn, no gene assigned. pseudo-reaction part of the SLIMEr formalism (PR #112); units in mg/gDWh
- cardiolipin (1-18:1, 2-16:1, 3-18:1, 4-18:1) [mitochondrial membrane] -> 1.42997 cardiolipin backbone [mitochondrial membrane] + 0.254413 C16:1 chain [cytoplasm] + 0.8474 C18:1 chain [cytoplasm]. cardiolipin (1-18:1, 2-16:1, 3-18:1, 4-18:1) [mitochondrial membrane] SLIME rxn, no gene assigned. pseudo-reaction part of the SLIMEr formalism (PR #112); units in mg/gDWh
- cardiolipin (1-16:0, 2-18:1, 3-18:1, 4-18:1) [mitochondrial membrane] -> 1.43198 cardiolipin backbone [mitochondrial membrane] + 0.256429 C16:0 chain [cytoplasm] + 0.8474 C18:1 chain [cytoplasm]. cardiolipin (1-16:0, 2-18:1, 3-18:1, 4-18:1) [mitochondrial membrane] SLIME rxn, no gene assigned. pseudo-reaction part of the SLIMEr formalism (PR #112); units in mg/gDWh
- cardiolipin (1-16:1, 2-18:1, 3-18:1, 4-18:1) [mitochondrial membrane] -> 1.42997 cardiolipin backbone [mitochondrial membrane] + 0.254413 C16:1 chain [cytoplasm] + 0.8474 C18:1 chain [cytoplasm]. cardiolipin (1-16:1, 2-18:1, 3-18:1, 4-18:1) [mitochondrial membrane] SLIME rxn, no gene assigned. pseudo-reaction part of the SLIMEr formalism (PR #112); units in mg/gDWh

Subsystem: SLIME reaction